A KEGG organism pathway
Organism: Virgibacillus sp. SK37 (Prokaryotes > Bacteria > Bacilli > Virgibacillus) (part 1 of 2)
Derived from the reference map by orthology, which does not show that the pathway is active here.

[Reaction sequence 1]
(1) Pyruvate <=> (S)-2-Acetolactate. (S)-2-Acetolactate + CO2 <=> 2 Pyruvate (R00226, EC 2.2.1.6). Catalysed by acetolactate synthase I/II/III large subunit: X953_03815, X953_14715; acetolactate synthase I/III small subunit: X953_14710.
(2) (S)-2-Acetolactate <=> 3-Hydroxy-3-methyl-2-oxobutanoic acid (R05071, EC 1.1.1.86). Catalysed by ketol-acid reductoisomerase: X953_14705.
(3) 3-Hydroxy-3-methyl-2-oxobutanoic acid <=> (R)-2,3-Dihydroxy-3-methylbutanoate. (R)-2,3-Dihydroxy-3-methylbutanoate + NADP+ <=> 3-Hydroxy-3-methyl-2-oxobutanoic acid + NADPH + H+ (R04440, EC 1.1.1.86). Catalysed by ketol-acid reductoisomerase: X953_14705.
* Alternative to steps 2-3: (S)-2-Acetolactate => (R)-2,3-Dihydroxy-3-methylbutanoate. (R)-2,3-Dihydroxy-3-methylbutanoate + NADP+ <=> (S)-2-Acetolactate + NADPH + H+ (R04439, EC 1.1.1.86). Catalysed by ketol-acid reductoisomerase: X953_14705.
(4) (R)-2,3-Dihydroxy-3-methylbutanoate <=> 3-Methyl-2-oxobutanoic acid. (R)-2,3-Dihydroxy-3-methylbutanoate <=> 3-Methyl-2-oxobutanoic acid + H2O (R04441, EC 4.2.1.9). Catalysed by dihydroxy-acid dehydratase: X953_14720.
(5) 3-Methyl-2-oxobutanoic acid <=> L-Valine. L-Valine + 2-Oxoglutarate <=> 3-Methyl-2-oxobutanoic acid + L-Glutamate (R01214, EC 2.6.1.42). Catalysed by branched-chain amino acid aminotransferase: X953_04610.
(6) New starting compound: 2-Oxobutanoate <=> (S)-2-Aceto-2-hydroxybutanoate. Pyruvate + 2-Oxobutanoate <=> (S)-2-Aceto-2-hydroxybutanoate + CO2 (R08648, EC 2.2.1.6). Catalysed by acetolactate synthase I/II/III large subunit: X953_03815, X953_14715; acetolactate synthase I/III small subunit: X953_14710.
(7) (S)-2-Aceto-2-hydroxybutanoate <=> (R)-3-Hydroxy-3-methyl-2-oxopentanoate (R05069, EC 1.1.1.86). Catalysed by ketol-acid reductoisomerase: X953_14705.
(8) (R)-3-Hydroxy-3-methyl-2-oxopentanoate <=> (R)-2,3-Dihydroxy-3-methylpentanoate. (R)-2,3-Dihydroxy-3-methylpentanoate + NADP+ <=> (R)-3-Hydroxy-3-methyl-2-oxopentanoate + NADPH + H+ (R05068, EC 1.1.1.86). Catalysed by ketol-acid reductoisomerase: X953_14705.
(9) (R)-2,3-Dihydroxy-3-methylpentanoate <=> (S)-3-Methyl-2-oxopentanoic acid. (R)-2,3-Dihydroxy-3-methylpentanoate <=> (S)-3-Methyl-2-oxopentanoic acid + H2O (R05070, EC 4.2.1.9). Catalysed by dihydroxy-acid dehydratase: X953_14720.
(10) (S)-3-Methyl-2-oxopentanoic acid <=> L-Isoleucine. L-Isoleucine + 2-Oxoglutarate <=> (S)-3-Methyl-2-oxopentanoic acid + L-Glutamate (R02199, EC 2.6.1.42). Catalysed by branched-chain amino acid aminotransferase: X953_04610.

[Reaction sequence 2]
(1) 5-Phospho-alpha-D-ribose 1-diphosphate <=> 1-(5-Phospho-D-ribosyl)-ATP. 1-(5-Phospho-D-ribosyl)-ATP + Diphosphate <=> ATP + 5-Phospho-alpha-D-ribose 1-diphosphate (R01071, EC 2.4.2.17). Catalysed by ATP phosphoribosyltransferase: X953_02640; ATP phosphoribosyltransferase regulatory subunit: X953_02645.
(2) 1-(5-Phospho-D-ribosyl)-ATP <=> Phosphoribosyl-AMP. 1-(5-Phospho-D-ribosyl)-ATP + H2O <=> Phosphoribosyl-AMP + Diphosphate (R04035, EC 3.6.1.31). Catalysed by phosphoribosyl-AMP cyclohydrolase / phosphoribosyl-ATP pyrophosphohydrolase: X953_02610.
(3) Phosphoribosyl-AMP <=> 5-(5-Phospho-D-ribosylaminoformimino)-1-(5-phosphoribosyl)-imidazole-4-carboxamide. Phosphoribosyl-AMP + H2O <=> 5-(5-Phospho-D-ribosylaminoformimino)-1-(5-phosphoribosyl)-imidazole-4-carboxamide (R04037, EC 3.5.4.19). Catalysed by phosphoribosyl-AMP cyclohydrolase / phosphoribosyl-ATP pyrophosphohydrolase: X953_02610.
(4) 5-(5-Phospho-D-ribosylaminoformimino)-1-(5-phosphoribosyl)-imidazole-4-carboxamide <=> N-(5'-Phospho-D-1'-ribulosylformimino)-5-amino-1-(5''-phospho-D-ribosyl)-4-imidazolecarboxamide (R04640, EC 5.3.1.16). Catalysed by phosphoribosylformimino-5-aminoimidazole carboxamide ribotide isomerase: X953_02620.
(5) N-(5'-Phospho-D-1'-ribulosylformimino)-5-amino-1-(5''-phospho-D-ribosyl)-4-imidazolecarboxamide <=> D-erythro-1-(Imidazol-4-yl)glycerol 3-phosphate. N-(5'-Phospho-D-1'-ribulosylformimino)-5-amino-1-(5''-phospho-D-ribosyl)-4-imidazolecarboxamide + L-Glutamine <=> D-erythro-1-(Imidazol-4-yl)glycerol 3-phosphate + 1-(5'-Phosphoribosyl)-5-amino-4-imidazolecarboxamide + L-Glutamate (R04558, EC 4.3.2.10). Catalysed by imidazole glycerol-phosphate synthase subunit HisF: X953_02615; imidazole glycerol-phosphate synthase subunit HisH: hisH (X953_02625).
(6) D-erythro-1-(Imidazol-4-yl)glycerol 3-phosphate <=> 3-(Imidazol-4-yl)-2-oxopropyl phosphate. D-erythro-1-(Imidazol-4-yl)glycerol 3-phosphate <=> 3-(Imidazol-4-yl)-2-oxopropyl phosphate + H2O (R03457, EC 4.2.1.19). Catalysed by imidazoleglycerol-phosphate dehydratase: hisB (X953_02630).
(7) 3-(Imidazol-4-yl)-2-oxopropyl phosphate <=> L-Histidinol phosphate. L-Histidinol phosphate + 2-Oxoglutarate <=> 3-(Imidazol-4-yl)-2-oxopropyl phosphate + L-Glutamate (R03243, EC 2.6.1.9). Catalysed by histidinol-phosphate aminotransferase: X953_02605, X953_10895.
(8) L-Histidinol phosphate <=> L-Histidinol. L-Histidinol phosphate + H2O <=> L-Histidinol + Orthophosphate (R03013, EC 3.1.3.15). Catalysed by histidinol-phosphatase (PHP family): X953_02650.
(9) L-Histidinol <=> L-Histidinal. L-Histidinol + NAD+ <=> L-Histidinal + NADH + H+ (R03012, EC 1.1.1.23). Catalysed by histidinol dehydrogenase: X953_02635.
(10) L-Histidinal <=> L-Histidine. L-Histidinal + H2O + NAD+ <=> L-Histidine + NADH + H+ (R01163, EC 1.1.1.23). Catalysed by histidinol dehydrogenase: X953_02635.

[Reaction sequence 3]
(1) GTP <=> 2,5-Diamino-6-(5-phospho-D-ribosylamino)pyrimidin-4(3H)-one. GTP + 4 H2O <=> Formate + 2,5-Diamino-6-(5-phospho-D-ribosylamino)pyrimidin-4(3H)-one + 2 Orthophosphate (R00425, EC 3.5.4.25). Catalysed by 3,4-dihydroxy 2-butanone 4-phosphate synthase / GTP cyclohydrolase II: X953_07960.
(2) 2,5-Diamino-6-(5-phospho-D-ribosylamino)pyrimidin-4(3H)-one <=> 5-Amino-6-(5'-phosphoribosylamino)uracil. 2,5-Diamino-6-(5-phospho-D-ribosylamino)pyrimidin-4(3H)-one + H2O <=> 5-Amino-6-(5'-phosphoribosylamino)uracil + Ammonia (R03459, EC 3.5.4.26). Catalysed by diaminohydroxyphosphoribosylaminopyrimidine deaminase / 5-amino-6-(5-phosphoribosylamino)uracil reductase: X953_07950.
(3) 5-Amino-6-(5'-phosphoribosylamino)uracil <=> 5-Amino-6-(5'-phospho-D-ribitylamino)uracil. 5-Amino-6-(5'-phospho-D-ribitylamino)uracil + NADP+ <=> 5-Amino-6-(5'-phosphoribosylamino)uracil + NADPH + H+ (R03458, EC 1.1.1.193). Catalysed by diaminohydroxyphosphoribosylaminopyrimidine deaminase / 5-amino-6-(5-phosphoribosylamino)uracil reductase: X953_07950.
(4) 5-Amino-6-(5'-phospho-D-ribitylamino)uracil <=> 5-Amino-6-(1-D-ribitylamino)uracil. 5-Amino-6-(5'-phospho-D-ribitylamino)uracil + H2O <=> 5-Amino-6-(1-D-ribitylamino)uracil + Orthophosphate (R07280, EC 3.1.3.104). Catalysed by 5-amino-6-(5-phospho-D-ribitylamino)uracil phosphatase: X953_05425, X953_14260.
(5) New starting compound: D-Ribulose 5-phosphate <=> L-3,4-Dihydroxybutan-2-one 4-phosphate. D-Ribulose 5-phosphate <=> L-3,4-Dihydroxybutan-2-one 4-phosphate + Formate (R07281, EC 4.1.99.12). Catalysed by 3,4-dihydroxy 2-butanone 4-phosphate synthase / GTP cyclohydrolase II: X953_07960.
(6) 5-Amino-6-(1-D-ribitylamino)uracil + L-3,4-Dihydroxybutan-2-one 4-phosphate <=> 6,7-Dimethyl-8-(D-ribityl)lumazine. 5-Amino-6-(1-D-ribitylamino)uracil + L-3,4-Dihydroxybutan-2-one 4-phosphate <=> 6,7-Dimethyl-8-(D-ribityl)lumazine + 2 H2O + Orthophosphate (R04457, EC 2.5.1.78). Catalysed by 6,7-dimethyl-8-ribityllumazine synthase: ribH (X953_07965).
(7) 6,7-Dimethyl-8-(D-ribityl)lumazine <=> Riboflavin. 2 6,7-Dimethyl-8-(D-ribityl)lumazine <=> Riboflavin + 5-Amino-6-(1-D-ribitylamino)uracil (R00066, EC 2.5.1.9). Catalysed by riboflavin synthase: X953_07955.
(8) Riboflavin <=> FMN. ATP + Riboflavin <=> ADP + FMN (R00549, EC 2.7.1.26). Catalysed by riboflavin kinase / FMN adenylyltransferase: X953_11705.
(9) FMN <=> FAD. ATP + FMN <=> Diphosphate + FAD (R00161, EC 2.7.7.2). Catalysed by riboflavin kinase / FMN adenylyltransferase: X953_11705.

[Reaction sequence 4]
(1) Chorismate <=> Isochorismate (R01717, EC 5.4.4.2). Catalysed by menaquinone-specific isochorismate synthase: X953_13280.
(2) Isochorismate <=> 2-Succinyl-5-enolpyruvyl-6-hydroxy-3-cyclohexene-1-carboxylate. Isochorismate + 2-Oxoglutarate <=> 2-Succinyl-5-enolpyruvyl-6-hydroxy-3-cyclohexene-1-carboxylate + CO2 (R08165, EC 2.2.1.9). Catalysed by 2-succinyl-5-enolpyruvyl-6-hydroxy-3-cyclohexene-1-carboxylate synthase: X953_13275.
(3) 2-Succinyl-5-enolpyruvyl-6-hydroxy-3-cyclohexene-1-carboxylate <=> (1R,6R)-6-Hydroxy-2-succinylcyclohexa-2,4-diene-1-carboxylate. 2-Succinyl-5-enolpyruvyl-6-hydroxy-3-cyclohexene-1-carboxylate <=> (1R,6R)-6-Hydroxy-2-succinylcyclohexa-2,4-diene-1-carboxylate + Pyruvate (R08166, EC 4.2.99.20). Catalysed by 2-succinyl-6-hydroxy-2,4-cyclohexadiene-1-carboxylate synthase: X953_13270.
(4) (1R,6R)-6-Hydroxy-2-succinylcyclohexa-2,4-diene-1-carboxylate <=> 2-Succinylbenzoate. 2-Succinylbenzoate + H2O <=> (1R,6R)-6-Hydroxy-2-succinylcyclohexa-2,4-diene-1-carboxylate (R04031, EC 4.2.1.113). Catalysed by o-succinylbenzoate synthase: X953_15295, X953_16205.
(5) 2-Succinylbenzoate <=> 2-Succinylbenzoyl-CoA. ATP + 2-Succinylbenzoate + CoA <=> AMP + Diphosphate + 2-Succinylbenzoyl-CoA (R04030, EC 6.2.1.26). Catalysed by o-succinylbenzoate---CoA ligase: X953_13260.
(6) 2-Succinylbenzoyl-CoA <=> 1,4-Dihydroxy-2-naphthoyl-CoA. 2-Succinylbenzoyl-CoA <=> 1,4-Dihydroxy-2-naphthoyl-CoA + H2O (R07263, EC 4.1.3.36). Catalysed by naphthoate synthase: X953_13265.
(7) 1,4-Dihydroxy-2-naphthoyl-CoA <=> 1,4-Dihydroxy-2-naphthoate. 1,4-Dihydroxy-2-naphthoyl-CoA + H2O <=> 1,4-Dihydroxy-2-naphthoate + CoA (R07262, EC 3.1.2.28). Catalysed by 1,4-dihydroxy-2-naphthoyl-CoA hydrolase: X953_13290.
(8) 1,4-Dihydroxy-2-naphthoate + all-trans-Polyprenyl diphosphate <=> Demethylmenaquinol. all-trans-Polyprenyl diphosphate + 1,4-Dihydroxy-2-naphthoate <=> Demethylmenaquinol + Diphosphate + CO2 (R10757, EC 2.5.1.74). Catalysed by 1,4-dihydroxy-2-naphthoate polyprenyltransferase: X953_13285.
(9) Demethylmenaquinol <=> Menaquinol. Demethylmenaquinol + S-Adenosyl-L-methionine <=> Menaquinol + S-Adenosyl-L-homocysteine (R09736, EC 2.1.1.163). Catalysed by demethylmenaquinone methyltransferase / 2-methoxy-6-polyprenyl-1,4-benzoquinol methylase: X953_10855.

[Reaction sequence 5]
(1) L-Aspartate <=> 4-Phospho-L-aspartate. ATP + L-Aspartate <=> ADP + 4-Phospho-L-aspartate (R00480, EC 2.7.2.4). Catalysed by aspartate kinase: X953_10400, X953_11640.
(2) 4-Phospho-L-aspartate <=> L-Aspartate 4-semialdehyde. L-Aspartate 4-semialdehyde + Orthophosphate + NADP+ <=> 4-Phospho-L-aspartate + NADPH + H+ (R02291, EC 1.2.1.11). Catalysed by aspartate-semialdehyde dehydrogenase: X953_11645.
(3) L-Aspartate 4-semialdehyde <=> (2S,4S)-4-Hydroxy-2,3,4,5-tetrahydrodipicolinate. L-Aspartate 4-semialdehyde + Pyruvate <=> (2S,4S)-4-Hydroxy-2,3,4,5-tetrahydrodipicolinate + H2O (R10147, EC 4.3.3.7). Catalysed by 4-hydroxy-tetrahydrodipicolinate synthase: X953_11635, X953_15935, X953_19095.
(4) (2S,4S)-4-Hydroxy-2,3,4,5-tetrahydrodipicolinate <=> 2,3,4,5-Tetrahydrodipicolinate. 2,3,4,5-Tetrahydrodipicolinate + NAD+ + H2O <=> (2S,4S)-4-Hydroxy-2,3,4,5-tetrahydrodipicolinate + NADH + H+ (R04198, EC 1.17.1.8). Catalysed by 4-hydroxy-tetrahydrodipicolinate reductase: X953_10965. Alternatively: 2,3,4,5-Tetrahydrodipicolinate + NADP+ + H2O <=> (2S,4S)-4-Hydroxy-2,3,4,5-tetrahydrodipicolinate + NADPH + H+ (R04199, EC 1.17.1.8). Catalysed by 4-hydroxy-tetrahydrodipicolinate reductase: X953_10965.
(5) 2,3,4,5-Tetrahydrodipicolinate <=> LL-2,6-Diaminoheptanedioate. LL-2,6-Diaminoheptanedioate + 2-Oxoglutarate <=> 2,3,4,5-Tetrahydrodipicolinate + L-Glutamate + H2O (R07613, EC 2.6.1.83). Catalysed by LL-diaminopimelate aminotransferase: X953_03810.
(6) LL-2,6-Diaminoheptanedioate <=> meso-2,6-Diaminoheptanedioate (R02735, EC 5.1.1.7). Catalysed by diaminopimelate epimerase: X953_13405.
(7) meso-2,6-Diaminoheptanedioate <=> L-Lysine. meso-2,6-Diaminoheptanedioate <=> L-Lysine + CO2 (R00451, EC 4.1.1.20). Catalysed by diaminopimelate decarboxylase: X953_10620.

[Reaction sequence 6]
(1) Phosphoenolpyruvate + D-Erythrose 4-phosphate <=> 2-Dehydro-3-deoxy-D-arabino-heptonate 7-phosphate. Phosphoenolpyruvate + D-Erythrose 4-phosphate + H2O <=> 2-Dehydro-3-deoxy-D-arabino-heptonate 7-phosphate + Orthophosphate (R01826, EC 2.5.1.54). Catalysed by 3-deoxy-7-phosphoheptulonate synthase / chorismate mutase: X953_08425.
(2) 2-Dehydro-3-deoxy-D-arabino-heptonate 7-phosphate <=> 3-Dehydroquinate. 2-Dehydro-3-deoxy-D-arabino-heptonate 7-phosphate <=> 3-Dehydroquinate + Orthophosphate (R03083, EC 4.2.3.4). Catalysed by 3-dehydroquinate synthase: X953_10885.
(3) 3-Dehydroquinate <=> 3-Dehydroshikimate. 3-Dehydroquinate <=> 3-Dehydroshikimate + H2O (R03084, EC 4.2.1.10). Catalysed by 3-dehydroquinate dehydratase I: X953_13885.
(4) 3-Dehydroshikimate <=> Shikimate. Shikimate + NADP+ <=> 3-Dehydroshikimate + NADPH + H+ (R02413, EC 1.1.1.25). Catalysed by shikimate dehydrogenase: X953_09505.
(5) Shikimate <=> Shikimate 3-phosphate. ATP + Shikimate <=> ADP + Shikimate 3-phosphate (R02412, EC 2.7.1.71). Catalysed by shikimate kinase: X953_13890.
(6) Shikimate 3-phosphate <=> 5-O-(1-Carboxyvinyl)-3-phosphoshikimate. Phosphoenolpyruvate + Shikimate 3-phosphate <=> Orthophosphate + 5-O-(1-Carboxyvinyl)-3-phosphoshikimate (R03460, EC 2.5.1.19). Catalysed by 3-phosphoshikimate 1-carboxyvinyltransferase: X953_10905.
(7) 5-O-(1-Carboxyvinyl)-3-phosphoshikimate <=> Chorismate. 5-O-(1-Carboxyvinyl)-3-phosphoshikimate <=> Chorismate + Orthophosphate (R01714, EC 4.2.3.5). Catalysed by chorismate synthase: X953_10880.

[Reaction sequence 7]
(1) Chorismate <=> Anthranilate. Chorismate + Ammonia <=> Anthranilate + Pyruvate + H2O (R00985, EC 4.1.3.27). Catalysed by anthranilate synthase component I: X953_02435; anthranilate synthase component II: X953_02430. Alternatively: Chorismate + L-Glutamine <=> Anthranilate + Pyruvate + L-Glutamate (R00986, EC 4.1.3.27). Catalysed by anthranilate synthase component I: X953_02435; anthranilate synthase component II: X953_02430.
(2) Anthranilate <=> N-(5-Phospho-D-ribosyl)anthranilate. N-(5-Phospho-D-ribosyl)anthranilate + Diphosphate <=> Anthranilate + 5-Phospho-alpha-D-ribose 1-diphosphate (R01073, EC 2.4.2.18). Catalysed by anthranilate phosphoribosyltransferase: X953_02425.
(3) N-(5-Phospho-D-ribosyl)anthranilate <=> 1-(2-Carboxyphenylamino)-1-deoxy-D-ribulose 5-phosphate (R03509, EC 5.3.1.24). Catalysed by phosphoribosylanthranilate isomerase: X953_02415.
(4) 1-(2-Carboxyphenylamino)-1-deoxy-D-ribulose 5-phosphate <=> Indoleglycerol phosphate. 1-(2-Carboxyphenylamino)-1-deoxy-D-ribulose 5-phosphate <=> Indoleglycerol phosphate + CO2 + H2O (R03508, EC 4.1.1.48). Catalysed by indole-3-glycerol phosphate synthase: X953_02420.
(5) Indoleglycerol phosphate <=> L-Tryptophan. L-Serine + Indoleglycerol phosphate <=> L-Tryptophan + D-Glyceraldehyde 3-phosphate + H2O (R02722, EC 4.2.1.20). Catalysed by tryptophan synthase alpha chain: X953_02405; tryptophan synthase beta chain: X953_02410.

[Reaction sequence 8]
(1) Acetyl-CoA + Oxaloacetate <=> Citrate. Citrate + CoA <=> Acetyl-CoA + H2O + Oxaloacetate (R00351, EC 2.3.3.1). Catalysed by citrate synthase: X953_08725.
(2) Citrate <=> cis-Aconitate. Citrate <=> cis-Aconitate + H2O (R01325, EC 4.2.1.3). Catalysed by aconitate hydratase: X953_02320, X953_11395, X953_12970.
(3) cis-Aconitate <=> Isocitrate. Isocitrate <=> cis-Aconitate + H2O (R01900, EC 4.2.1.3). Catalysed by aconitate hydratase: X953_02320, X953_11395, X953_12970.
(4) Isocitrate <=> Glyoxylate. Isocitrate <=> Succinate + Glyoxylate (R00479, EC 4.1.3.1). Catalysed by isocitrate/methylisocitrate lyase: X953_13665.
(5) Acetyl-CoA + Glyoxylate <=> (S)-Malate. (S)-Malate + CoA <=> Acetyl-CoA + H2O + Glyoxylate (R00472, EC 2.3.3.9). Catalysed by malate synthase: X953_13670.
(6) (S)-Malate <=> Oxaloacetate. (S)-Malate + NAD+ <=> Oxaloacetate + NADH + H+ (R00342, EC 1.1.1.37). Catalysed by malate dehydrogenase: X953_08735.

[Reaction sequence 9]
(1) L-Valine <=> 3-Methyl-2-oxobutanoic acid. Reaction R01214 (X953_04610), as in step 5 of reaction sequence 1.
(2) 3-Methyl-2-oxobutanoic acid <=> 2-Dehydropantoate. 5,10-Methylenetetrahydrofolate + 3-Methyl-2-oxobutanoic acid + H2O <=> Tetrahydrofolate + 2-Dehydropantoate (R01226, EC 2.1.2.11). Catalysed by 3-methyl-2-oxobutanoate hydroxymethyltransferase: panB (X953_10990).
(3) 2-Dehydropantoate <=> (R)-Pantoate. (R)-Pantoate + NADP+ <=> 2-Dehydropantoate + NADPH + H+ (R02472, EC 1.1.1.169). Catalysed by 2-dehydropantoate 2-reductase: X953_02690, X953_12430.
(4) New starting compound: L-Aspartate <=> beta-Alanine. L-Aspartate <=> beta-Alanine + CO2 (R00489, EC 4.1.1.11). Catalysed by aspartate 1-decarboxylase: X953_11000.
(5) (R)-Pantoate + beta-Alanine <=> Pantothenate. ATP + (R)-Pantoate + beta-Alanine <=> AMP + Diphosphate + Pantothenate (R02473, EC 6.3.2.1). Catalysed by pantoate--beta-alanine ligase: X953_10995.

[Reaction sequence 10]
(1) Dimethylallyl diphosphate + Isopentenyl diphosphate <=> Geranyl diphosphate. Dimethylallyl diphosphate + Isopentenyl diphosphate <=> Diphosphate + Geranyl diphosphate (R01658, EC 2.5.1.1). Catalysed by geranylgeranyl diphosphate synthase, type II: X953_10365.
(2) Geranyl diphosphate + Isopentenyl diphosphate <=> trans,trans-Farnesyl diphosphate. Geranyl diphosphate + Isopentenyl diphosphate <=> Diphosphate + trans,trans-Farnesyl diphosphate (R02003, EC 2.5.1.10). Catalysed by geranylgeranyl diphosphate synthase, type II: X953_10365.
(3) trans,trans-Farnesyl diphosphate + Isopentenyl diphosphate <=> Geranylgeranyl diphosphate. trans,trans-Farnesyl diphosphate + Isopentenyl diphosphate <=> Diphosphate + Geranylgeranyl diphosphate (R02061, EC 2.5.1.29). Catalysed by geranylgeranyl diphosphate synthase, type II: X953_10365.

[Reaction sequence 11]
(1) L-Serine <=> O-Acetyl-L-serine. L-Serine + Acetyl-CoA <=> O-Acetyl-L-serine + CoA (R00586, EC 2.3.1.30). Catalysed by serine O-acetyltransferase: X953_00575.
(2) O-Acetyl-L-serine + Hydrogen sulfide <=> L-Cysteine. O-Acetyl-L-serine + Hydrogen sulfide <=> L-Cysteine + Acetate (R00897, EC 2.5.1.47). Catalysed by cysteine synthase: X953_00480, X953_11265.

[Reaction sequence 12 (genes listed for only part of it)]
(1) L-Glutamate <=> L-Glutamyl-tRNA(Glu). Reaction R05578. No gene is listed for this step.
(2) L-Glutamyl-tRNA(Glu) <=> (S)-4-Amino-5-oxopentanoate. L-Glutamyl-tRNA(Glu) + NADPH + H+ <=> (S)-4-Amino-5-oxopentanoate + tRNA(Glu) + NADP+ (R04109, EC 1.2.1.70). Catalysed by glutamyl-tRNA reductase: X953_09080.
(3) (S)-4-Amino-5-oxopentanoate <=> 5-Aminolevulinate. 5-Aminolevulinate <=> (S)-4-Amino-5-oxopentanoate (R02272, EC 5.4.3.8). Catalysed by glutamate-1-semialdehyde 2,1-aminomutase: X953_04060, X953_09105.
(4) 5-Aminolevulinate <=> Porphobilinogen. 2 5-Aminolevulinate <=> Porphobilinogen + 2 H2O (R00036, EC 4.2.1.24). Catalysed by porphobilinogen synthase: X953_09100.
(5) Porphobilinogen <=> Hydroxymethylbilane. 4 Porphobilinogen + H2O <=> Hydroxymethylbilane + 4 Ammonia (R00084, EC 2.5.1.61). Catalysed by hydroxymethylbilane synthase: X953_09090.
(6) Hydroxymethylbilane <=> Uroporphyrinogen III. Hydroxymethylbilane <=> Uroporphyrinogen III + H2O (R03165, EC 4.2.1.75). Catalysed by uroporphyrinogen-III synthase: X953_09095.
(7) Uroporphyrinogen III <=> Coproporphyrinogen III. Uroporphyrinogen III <=> Coproporphyrinogen III + 4 CO2 (R03197, EC 4.1.1.37). Catalysed by uroporphyrinogen decarboxylase: hemE (X953_05235).
(8) Coproporphyrinogen III <=> Protoporphyrinogen IX. Reaction R03220 or R06895. No gene is listed for this step.
(9) Protoporphyrinogen IX <=> Protoporphyrin. Protoporphyrinogen IX + 3 Oxygen <=> Protoporphyrin + 3 Hydrogen peroxide (R03222, EC 1.3.3.4). Catalysed by protoporphyrinogen/coproporphyrinogen III oxidase: X953_05245.
(10) Protoporphyrin <=> Heme. Protoporphyrin + Fe2+ <=> Heme + 2 H+ (R00310, EC 4.98.1.1). Catalysed by protoporphyrin/coproporphyrin ferrochelatase: X953_05240.

[Reaction sequence 13 (genes listed for only part of it)]
(1) Acetyl-CoA <=> Acetoacetyl-CoA. 2 Acetyl-CoA <=> CoA + Acetoacetyl-CoA (R00238, EC 2.3.1.16, 2.3.1.9). Catalysed by acetyl-CoA C-acetyltransferase: X953_17480; acetyl-CoA acyltransferase: X953_02890, X953_13590.
(2) Acetoacetyl-CoA + Acetyl-CoA <=> (S)-3-Hydroxy-3-methylglutaryl-CoA. (S)-3-Hydroxy-3-methylglutaryl-CoA + CoA <=> Acetyl-CoA + H2O + Acetoacetyl-CoA (R01978, EC 2.3.3.10). Catalysed by hydroxymethylglutaryl-CoA synthase: X953_00155.
(3) (S)-3-Hydroxy-3-methylglutaryl-CoA <=> (R)-Mevalonate. Reaction R02082. No gene is listed for this step.
(4) (R)-Mevalonate <=> (R)-5-Phosphomevalonate. ATP + (R)-Mevalonate <=> ADP + (R)-5-Phosphomevalonate (R02245, EC 2.7.1.36). Catalysed by mevalonate kinase: X953_01225.
(5) (R)-5-Phosphomevalonate <=> (R)-5-Diphosphomevalonate. ATP + (R)-5-Phosphomevalonate <=> ADP + (R)-5-Diphosphomevalonate (R03245, EC 2.7.4.2). Catalysed by phosphomevalonate kinase: X953_01235.
(6) (R)-5-Diphosphomevalonate <=> Isopentenyl diphosphate. ATP + (R)-5-Diphosphomevalonate <=> ADP + Orthophosphate + Isopentenyl diphosphate + CO2 (R01121, EC 4.1.1.33). Catalysed by diphosphomevalonate decarboxylase: X953_01230.
(7) Isopentenyl diphosphate <=> Dimethylallyl diphosphate (R01123, EC 5.3.3.2). Catalysed by isopentenyl-diphosphate Delta-isomerase: X953_02560.

[Reaction sequence 14 (genes listed for only part of it)]
(1) L-Aspartate <=> 4-Phospho-L-aspartate. Reaction R00480 (X953_10400, X953_11640), as in step 1 of reaction sequence 5.
(2) 4-Phospho-L-aspartate <=> L-Aspartate 4-semialdehyde. Reaction R02291 (X953_11645), as in step 2 of reaction sequence 5.
(3) L-Aspartate 4-semialdehyde <=> L-Homoserine. L-Homoserine + NAD+ <=> L-Aspartate 4-semialdehyde + NADH + H+ (R01773, EC 1.1.1.3). Catalysed by homoserine dehydrogenase: X953_02160. Alternatively: L-Homoserine + NADP+ <=> L-Aspartate 4-semialdehyde + NADPH + H+ (R01775, EC 1.1.1.3). Catalysed by homoserine dehydrogenase: X953_02160.
(4) L-Homoserine <=> O-Phospho-L-homoserine. Reaction R01771. No gene is listed for this step.
(5) O-Phospho-L-homoserine <=> L-Threonine. O-Phospho-L-homoserine + H2O <=> L-Threonine + Orthophosphate (R01466, EC 4.2.3.1). Catalysed by threonine synthase: X953_02155, X953_15505.

[Reaction sequence 15 (genes listed for only part of it)]
(1) Ammonia <=> L-Glutamine. ATP + L-Glutamate + Ammonia <=> ADP + Orthophosphate + L-Glutamine (R00253, EC 6.3.1.2). Catalysed by glutamine synthetase: X953_11465, X953_16080.
(2) L-Glutamine <=> Carbamoyl phosphate. 2 ATP + L-Glutamine + HCO3- + H2O <=> 2 ADP + Orthophosphate + L-Glutamate + Carbamoyl phosphate (R00575, EC 6.3.5.5). Catalysed by carbamoyl-phosphate synthase large subunit: carB (X953_04785), X953_12270, X953_16545; carbamoyl-phosphate synthase small subunit: X953_12275.
(3) Carbamoyl phosphate <=> L-Citrulline. Carbamoyl phosphate + L-Ornithine <=> Orthophosphate + L-Citrulline (R01398, EC 2.1.3.3). Catalysed by ornithine carbamoyltransferase: X953_02145.
(4) L-Citrulline <=> N-(L-Arginino)succinate. ATP + L-Citrulline + L-Aspartate <=> AMP + Diphosphate + N-(L-Arginino)succinate (R01954, EC 6.3.4.5). Catalysed by argininosuccinate synthase: X953_18205.
(5) N-(L-Arginino)succinate <=> L-Arginine. N-(L-Arginino)succinate <=> Fumarate + L-Arginine (R01086, EC 4.3.2.1). Catalysed by argininosuccinate lyase: X953_16660, X953_18200.
(6) L-Arginine <=> CO2 + Ammonia. Reaction R13308. No gene is listed for this step.

[Reaction sequence 16]
(1) 3-Methyl-2-oxobutanoic acid + Acetyl-CoA <=> alpha-Isopropylmalate. alpha-Isopropylmalate + CoA <=> Acetyl-CoA + 3-Methyl-2-oxobutanoic acid + H2O (R01213, EC 2.3.3.13). Catalysed by 2-isopropylmalate synthase: X953_14700.
(2) alpha-Isopropylmalate <=> (2R,3S)-3-Isopropylmalate. alpha-Isopropylmalate <=> 2-Isopropylmaleate + H2O (R03968, EC 4.2.1.33). Catalysed by 3-isopropylmalate/(R)-2-methylmalate dehydratase large subunit: X953_14690. Then: (2R,3S)-3-Isopropylmalate <=> 2-Isopropylmaleate + H2O (R04001, EC 4.2.1.33). Catalysed by 3-isopropylmalate/(R)-2-methylmalate dehydratase large subunit: X953_14690.
(3) (2R,3S)-3-Isopropylmalate => 4-Methyl-2-oxopentanoate. (2R,3S)-3-Isopropylmalate + NAD+ <=> (2S)-2-Isopropyl-3-oxosuccinate + NADH + H+ (R04426, EC 1.1.1.85). Catalysed by 3-isopropylmalate dehydrogenase: X953_14695. Then: 4-Methyl-2-oxopentanoate + CO2 <=> (2S)-2-Isopropyl-3-oxosuccinate (R01652). Non-enzymatic.

[Reaction sequence 17]
(1) Chorismate <=> Prephenate (R01715, EC 5.4.99.5). Catalysed by chorismate mutase: X953_10890; 3-deoxy-7-phosphoheptulonate synthase / chorismate mutase: X953_08425.
(2) Prephenate <=> Phenylpyruvate. Prephenate <=> Phenylpyruvate + H2O + CO2 (R01373, EC 4.2.1.51). Catalysed by prephenate dehydratase: X953_09220.
(3) Phenylpyruvate <=> L-Phenylalanine. L-Phenylalanine + 2-Oxoglutarate <=> Phenylpyruvate + L-Glutamate (R00694, EC 2.6.1.1, 2.6.1.9). Catalysed by aspartate aminotransferase: X953_11020; histidinol-phosphate aminotransferase: X953_02605, X953_10895.

[Reaction sequence 18 (genes listed for only part of it)]
(1) D-Glucose 1-phosphate <=> ADP-glucose. ATP + D-Glucose 1-phosphate <=> Diphosphate + ADP-glucose (R00948, EC 2.7.7.27). Catalysed by glucose-1-phosphate adenylyltransferase: glgC (X953_05880), X953_05885.
(2) ADP-glucose <=> Amylose. ADP-glucose + Amylose <=> ADP + Amylose (R02421, EC 2.4.1.21). Catalysed by starch synthase: X953_05890.
(3) Amylose <=> Starch (R02110, EC 2.4.1.18). Catalysed by 1,4-alpha-glucan branching enzyme: X953_05875.
(4) Starch <=> Maltodextrin. Reaction R11261. No gene is listed for this step.
(5) Maltodextrin <=> 1-alpha-D-[(1->4)-alpha-D-Glucosyl](n-1)-alpha-D-glucopyranoside. Reaction R01824. No gene is listed for this step.
(6) 1-alpha-D-[(1->4)-alpha-D-Glucosyl](n-1)-alpha-D-glucopyranoside <=> alpha,alpha-Trehalose. Reaction R11256. No gene is listed for this step.

[Reaction sequence 19 (genes listed for only part of it)]
(1) D-Glucose 1-phosphate <=> dTDP-glucose. dTTP + D-Glucose 1-phosphate <=> Diphosphate + dTDP-glucose (R02328, EC 2.7.7.24). Catalysed by glucose-1-phosphate thymidylyltransferase: X953_14630.
(2) dTDP-glucose <=> dTDP-4-oxo-6-deoxy-D-glucose. dTDP-glucose <=> dTDP-4-oxo-6-deoxy-D-glucose + H2O (R06513, EC 4.2.1.46). Catalysed by dTDP-glucose 4,6-dehydratase: X953_14635.
(3) dTDP-4-oxo-6-deoxy-D-glucose <=> dTDP-4-dehydro-beta-L-rhamnose. Reaction R06514. No gene is listed for this step.
(4) dTDP-4-dehydro-beta-L-rhamnose <=> dTDP-L-rhamnose. dTDP-L-rhamnose + NADP+ <=> dTDP-4-dehydro-beta-L-rhamnose + NADPH + H+ (R02777, EC 1.1.1.133). Catalysed by dTDP-4-dehydrorhamnose reductase: X953_17600.

[Further reactions]
* trans,trans-Farnesyl diphosphate <=> Presqualene diphosphate. 2 trans,trans-Farnesyl diphosphate <=> Diphosphate + Presqualene diphosphate (R00702, EC 2.5.1.21). Catalysed by farnesyl-diphosphate farnesyltransferase: X953_02190.
* Presqualene diphosphate <=> Squalene. Presqualene diphosphate + NADPH + H+ <=> Diphosphate + Squalene + NADP+ (R02872, EC 2.5.1.21). Catalysed by farnesyl-diphosphate farnesyltransferase: X953_02190.
* 3-Oxo-OPC8-CoA <=> OPC6-CoA. OPC6-CoA + Acetyl-CoA <=> CoA + 3-Oxo-OPC8-CoA (R07891, EC 2.3.1.16). Catalysed by acetyl-CoA acyltransferase: X953_02890, X953_13590.
* 3-Oxo-OPC6-CoA <=> OPC4-CoA. OPC4-CoA + Acetyl-CoA <=> CoA + 3-Oxo-OPC6-CoA (R07895, EC 2.3.1.16). Catalysed by acetyl-CoA acyltransferase: X953_02890, X953_13590.
* 3-Oxo-OPC4-CoA <=> (+)-7-Isojasmonic acid CoA. (+)-7-Isojasmonic acid CoA + Acetyl-CoA <=> CoA + 3-Oxo-OPC4-CoA (R07899, EC 2.3.1.16). Catalysed by acetyl-CoA acyltransferase: X953_02890, X953_13590.
* (S)-3-Hydroxy-3-methylglutaryl-CoA <=> (R)-Mevalonate. (R)-Mevalonate + CoA + 2 NAD+ <=> (S)-3-Hydroxy-3-methylglutaryl-CoA + 2 NADH + 2 H+ (R02081, EC 1.1.1.88). Catalysed by hydroxymethylglutaryl-CoA reductase: X953_01220.
* Hydrogen peroxide <=> Oxygen. 2 Hydrogen peroxide <=> Oxygen + 2 H2O (R00009, EC 1.11.1.6). Catalysed by catalase: X953_02085, X953_03065, X953_05695, katE (X953_18095).
* Glycine <=> L-Serine. 5,10-Methylenetetrahydrofolate + Glycine + H2O <=> Tetrahydrofolate + L-Serine (R00945, EC 2.1.2.1). Catalysed by glycine hydroxymethyltransferase: glyA (X953_17330).
* Hydroxypyruvate <=> D-Glycerate. D-Glycerate + NAD+ <=> Hydroxypyruvate + NADH + H+ (R01388, EC 1.1.1.26, 1.1.1.81). Catalysed by glyoxylate reductase: X953_13420; glyoxylate/hydroxypyruvate/2-ketogluconate reductase: X953_14785.
* Hydroxypyruvate <=> D-Glycerate. D-Glycerate + NADP+ <=> Hydroxypyruvate + NADPH + H+ (R01392, EC 1.1.1.79, 1.1.1.81). Catalysed by glyoxylate/hydroxypyruvate/2-ketogluconate reductase: X953_14785.
* Glycine <=> Ammonia. Glycine + Tetrahydrofolate + NAD+ <=> 5,10-Methylenetetrahydrofolate + Ammonia + CO2 + NADH + H+ (R01221, EC 1.4.1.27). Catalysed by glycine cleavage system P protein (glycine dehydrogenase) subunit 1: X953_10240; glycine cleavage system P protein (glycine dehydrogenase) subunit 2: X953_10245; dihydrolipoyl dehydrogenase: X953_10430, X953_12655; glycine cleavage system T protein (aminomethyltransferase): X953_10235; glycine cleavage system H protein: X953_13575.
* 2-Methoxy-6-all-trans-polyprenyl-1,4-benzoquinol <=> 5-Methoxy-2-methyl-3-(all-trans-polyprenyl)benzene-1,4-diol. S-Adenosyl-L-methionine + 2-Methoxy-6-all-trans-polyprenyl-1,4-benzoquinol <=> S-Adenosyl-L-homocysteine + 5-Methoxy-2-methyl-3-(all-trans-polyprenyl)benzene-1,4-diol (R09737, EC 2.1.1.201). Catalysed by demethylmenaquinone methyltransferase / 2-methoxy-6-polyprenyl-1,4-benzoquinol methylase: X953_10855.
* D-Fructose 6-phosphate <=> D-Mannose 6-phosphate. D-Mannose 6-phosphate <=> D-Fructose 6-phosphate (R00772, EC 5.3.1.8). Catalysed by mannose-6-phosphate isomerase: X953_16720.
* 4-(Cytidine 5'-diphospho)-2-C-methyl-D-erythritol <=> 2-Phospho-4-(cytidine 5'-diphospho)-2-C-methyl-D-erythritol. 4-(Cytidine 5'-diphospho)-2-C-methyl-D-erythritol + ATP <=> 2-Phospho-4-(cytidine 5'-diphospho)-2-C-methyl-D-erythritol + ADP (R05634, EC 2.7.1.148). Catalysed by 4-diphosphocytidyl-2-C-methyl-D-erythritol kinase: ipk (X953_00330).
* Anthraniloyl-CoA <=> 2-Methylquinolin-4-ol. Anthraniloyl-CoA + 2 Malonyl-CoA <=> 2-Methylquinolin-4-ol + 3 CO2 + 3 CoA (R12049, EC 2.3.1.-). Catalysed by acyl carrier protein: X953_12105.
* Indoleglycerol phosphate <=> Indole. Indoleglycerol phosphate <=> Indole + D-Glyceraldehyde 3-phosphate (R02340, EC 4.2.1.20). Catalysed by tryptophan synthase alpha chain: X953_02405; tryptophan synthase beta chain: X953_02410.
* L-Methionine <=> S-Adenosyl-L-methionine. Orthophosphate + Diphosphate + S-Adenosyl-L-methionine <=> ATP + L-Methionine + H2O (R00177, EC 2.5.1.6). Catalysed by S-adenosylmethionine synthetase: X953_13215.
* Fe-coproporphyrin III <=> Heme. Fe-coproporphyrin III + 2 S-Adenosyl-L-methionine <=> Heme + 2 CO2 + 2 5'-Deoxyadenosine + 2 L-Methionine (R12002, EC 1.3.98.6). Catalysed by AdoMet-dependent heme synthase: X953_05465.
* Fe-coproporphyrin III <=> Heme. Fe-coproporphyrin III + 2 Hydrogen peroxide <=> Heme + 2 CO2 + 4 H2O (R11522, EC 1.3.98.5). Catalysed by hydrogen peroxide-dependent heme synthase: X953_17545.
* L-Arogenate <=> L-Phenylalanine. L-Arogenate <=> L-Phenylalanine + H2O + CO2 (R00691, EC 4.2.1.51). Catalysed by prephenate dehydratase: X953_09220.
* trans,trans-Farnesyl diphosphate <=> di-trans,poly-cis-Undecaprenyl diphosphate. trans,trans-Farnesyl diphosphate + 8 Isopentenyl diphosphate <=> di-trans,poly-cis-Undecaprenyl diphosphate + 8 Diphosphate (R06447, EC 2.5.1.31). Catalysed by undecaprenyl diphosphate synthase: X953_11770.
* trans,trans-Farnesyl diphosphate <=> all-trans-Heptaprenyl diphosphate. trans,trans-Farnesyl diphosphate + 4 Isopentenyl diphosphate <=> all-trans-Heptaprenyl diphosphate + 4 Diphosphate (R09247, EC 2.5.1.30). Catalysed by heptaprenyl diphosphate synthase component 1: X953_10850; heptaprenyl diphosphate synthase component 2: X953_10860.
* Acyl-carrier protein + Malonyl-CoA <=> Malonyl-[acyl-carrier protein]. Malonyl-CoA + Acyl-carrier protein <=> CoA + Malonyl-[acyl-carrier protein] (R01626, EC 2.3.1.39). Catalysed by [acyl-carrier-protein] S-malonyltransferase: X953_12115.
* Acetyl-CoA <=> Malonyl-CoA. ATP + Acetyl-CoA + HCO3- <=> ADP + Orthophosphate + Malonyl-CoA (R00742, EC 6.4.1.2). Catalysed by acetyl-CoA carboxylase, biotin carboxylase subunit: X953_10335, X953_11310; acetyl-CoA carboxylase carboxyl transferase subunit alpha: X953_08700; acetyl-CoA carboxylase carboxyl transferase subunit beta: X953_08695; acetyl-CoA carboxylase biotin carboxyl carrier protein: X953_10330, X953_11305.
* Acetaldehyde <=> Acetate. Acetaldehyde + NAD+ + H2O <=> Acetate + NADH + H+ (R00710, EC 1.2.1.3). Catalysed by aldehyde dehydrogenase (NAD+): X953_07260, X953_07575, X953_10490, X953_15930.
* Acetate <=> Acetyl-CoA. ATP + Acetate + CoA <=> AMP + Diphosphate + Acetyl-CoA (R00235, EC 6.2.1.1). Catalysed by acetyl-CoA synthetase: X953_00150, X953_03935.
* Propanoyl-CoA + Acetyl-CoA <=> 2-Methylacetoacetyl-CoA. Propanoyl-CoA + Acetyl-CoA <=> CoA + 2-Methylacetoacetyl-CoA (R00927, EC 2.3.1.16). Catalysed by acetyl-CoA acyltransferase: X953_02890, X953_13590.
* Acetaldehyde <=> Acetate. Acetaldehyde + NADP+ + H2O <=> Acetate + NADPH + H+ (R00711, EC 1.2.1.-). Catalysed by aldehyde dehydrogenase: X953_14250.

The pathway described above: Biosynthesis of secondary metabolites - Virgibacillus sp. SK37
KEGG pathway vir01110
Class: Pathway map
